Organism: Saccharomyces cerevisiae S288C
Source: YMDB

Proteins
Probable 1-acyl-sn-glycerol-3-phosphate acyltransferase (SLC1, YDL052C, P33333); Glycerol-3-phosphate O-acyltransferase 1 (GPT1, YBL011W, P32784); Glycerol-3-phosphate O-acyltransferase 2 (GPT2, YKR067W, P36148); Lysophospholipid acyltransferase (ALE1, YOR175C, Q08548); CDP-diacylglycerol--glycerol-3-phosphate 3-phosphatidyltransferase (PGS1, YCL004W, P25578); Phosphatidate cytidylyltransferase (CDS1, YBR029C, P38221); Cardiolipin synthase (CRD1, YDL142C, Q07560); Lipase 5 (TGL5, YOR081C, Q12043); Lipase 4 (TGL4, YKR089C, P36165); Phosphatidylglycerophosphatase GEP4, mitochondrial (GEP4, YHR100C, P38812); Taz1p (N1NWI7); Cld1p (N1P9W4); Mitochondrial distribution and morphology protein 35 (MDM35, YKL053C-A, O60200); Mitochondrial distribution and morphology protein 10 (MDM10, YAL010C, P18409); Maintenance of mitochondrial morphology protein 1 (MMM1, YLL006W, P41800); Mitochondrial distribution and morphology protein 34 (MDM34, YGL219C, P53083); Phosphatidate cytidylyltransferase, mitochondrial (TAM41, YGR046W, P53230); Protein UPS1, mitochondrial (UPS1, YLR193C, Q05776); Lysophosphatidic acid:oleoyl-CoA acyltransferase 1 (LOA1, YPR139C, Q06508); Mitochondrial distribution and morphology protein 12 (MDM12, YOL009C, Q92328)

Metabolites
Coenzyme A; Glycerol 3-phosphate; Pyrophosphate; LPA(16:0/0:0); Cytidine triphosphate; Palmityl-CoA; Dihydroxyacetone phosphate; Cytidine monophosphate; NADPH; NADP; hexadec-2-enoyl-CoA; palmitoyl-CoA; hydron; water; phosphate; PA(16:0/16:1(9Z)); CL(10:0/14:0/22:1(9Z)/26:1(9Z)); 1-MLCL(0:0/16:0/16:0/16:0); 2-MLCL(16:0/16:0/16:0/0:0); CDP-DG(10:0/14:0); CDP-DG(22:1(9Z)/26:1(9Z)); PA(10:0/14:0); PGP(16:0/16:0); PG(16:0/16:0); Glycerone phosphate

Reactions of these enzymes among the pathway's metabolites
1. PA(10:0/14:0) + Hydrogen Ion + Cytidine triphosphate => Pyrophosphate + CDP-DG(10:0/14:0); enzyme: Phosphatidate cytidylyltransferase (CDS1), Phosphatidate cytidylyltransferase, mitochondrial (TAM41)
2. CDP-DG(10:0/14:0) + Glycerol 3-phosphate => PGP(16:0/16:0) + Hydrogen Ion + Cytidine monophosphate; enzyme: CDP-diacylglycerol--glycerol-3-phosphate 3-phosphatidyltransferase (PGS1)
3. PGP(16:0/16:0) + water => phosphate + PG(16:0/16:0); enzyme: Phosphatidylglycerophosphatase GEP4, mitochondrial (GEP4)
4. PG(16:0/16:0) + CDP-DG(22:1(9Z)/26:1(9Z)) => Cytidine monophosphate + Hydrogen Ion + CL(10:0/14:0/22:1(9Z)/26:1(9Z)); enzyme: Cardiolipin synthase (CRD1)
5. CL(10:0/14:0/22:1(9Z)/26:1(9Z)) => 1-MLCL(0:0/16:0/16:0/16:0); enzyme: Cld1p (N1P9W4)
6. 2-MLCL(16:0/16:0/16:0/0:0) => CL(10:0/14:0/22:1(9Z)/26:1(9Z)); enzyme: Taz1p (N1NWI7)

Pathway: Cardiolipin Biosynthesis CL(10:0/14:0/22:1(9Z)/26:1(9Z)) (PW004253)